A2M03 (sirno/niche_expansion_data): Glyoxylate and dicarboxylate metabolism
Organism: an organism or community that the file does not name
3 reactions and 4 genes.
The model file names no subsystems; reactions are grouped by the subsystem or pathway that their identifiers have in BiGG, VMH, KEGG or MetaCyc, so a group may be only a fragment of its pathway.

1. Formate Dehydrogenase (ferrocytochrome c6) (periplasm)
   Formate [cytosol] + 2 Ferricytochrome c6 [periplasm] → CO2 [cytosol] + H+ [cytosol] + 2 Ferrocytochrome c6 [periplasm]

2. Glycine oxidase, EC 1.4.3.19, 1.4.3.3
   Glycine + H2O + O2 → Glyoxylate + Hydrogen peroxide + Ammonium  (cytosol)
   Genes: SEED_fig_6666666_304714_peg_3757

3. Glyoxylate oxidase
   Glyoxylate + H2O + Nicotinamide adenine dinucleotide → 2 H+ + Nicotinamide adenine dinucleotide - reduced + Oxalate  (cytosol)
   Genes: SEED_fig_6666666_304714_peg_1024 or SEED_fig_6666666_304714_peg_1400 or SEED_fig_6666666_304714_peg_4666

Genes: SEED_fig_6666666_304714_peg_1024, SEED_fig_6666666_304714_peg_1400, SEED_fig_6666666_304714_peg_4666, SEED_fig_6666666_304714_peg_3757